One subsystem of filtered-Reactions.tbl (DriesClose/Validation-PaRMMoSaHN), a genome-scale metabolic model of an organism or community that the file does not name: 15 reactions and 9 genes.

1. cellobiose glucohydrolase, EC 3.2.1.21
   H2O + CELB → 2 beta-D-Glucose  (cytosol)
   Genes: EGBHEG_06150 or EGBHEG_06940 or EGBHEG_07695 or EGBHEG_07935 or EGBHEG_08315 or EGBHEG_08735 or EGBHEG_11200 or EGBHEG_12800 or EGBHEG_20945

2. cellobiose glucohydrolase, EC 3.2.1.21
   H2O + CELB → 2 D-Glucose  (cytosol)
   Genes: EGBHEG_06150 or EGBHEG_06940 or EGBHEG_07695 or EGBHEG_07935 or EGBHEG_08315 or EGBHEG_08735 or EGBHEG_11200 or EGBHEG_12800 or EGBHEG_20945

3. beta-glucosidase (methyl-alpha-D-glucoside), EC 3.2.1.21
   H2O + alpha-Methyl-D-glucoside ⇌ D-Glucose + Methanol  (cytosol)
   Genes: EGBHEG_06150 or EGBHEG_06940 or EGBHEG_07695 or EGBHEG_07935 or EGBHEG_08315 or EGBHEG_08735 or EGBHEG_11200 or EGBHEG_12800 or EGBHEG_20945

4. beta-glucosidase, EC 3.2.1.21
   H2O + beta-Methylglucoside ⇌ D-Glucose + Methanol  (cytosol)
   Genes: EGBHEG_06150 or EGBHEG_06940 or EGBHEG_07695 or EGBHEG_07935 or EGBHEG_08315 or EGBHEG_08735 or EGBHEG_11200 or EGBHEG_12800 or EGBHEG_20945

5. beta-D-Glucosyl-2-coumarinate glucohydrolase, EC 3.2.1.21
   H2O + beta-D-Glucosyl-2-coumarinate → D-Glucose + 2-Coumarinate  (cytosol)
   Genes: EGBHEG_06150 or EGBHEG_06940 or EGBHEG_07695 or EGBHEG_07935 or EGBHEG_08315 or EGBHEG_08735 or EGBHEG_11200 or EGBHEG_12800 or EGBHEG_20945

6. D-Glucoside glucohydrolase, EC 3.2.1.21
   H2O + D-Glucoside → D-Glucose + ROH  (cytosol)
   Genes: EGBHEG_06150 or EGBHEG_06940 or EGBHEG_07695 or EGBHEG_07935 or EGBHEG_08315 or EGBHEG_08735 or EGBHEG_11200 or EGBHEG_12800 or EGBHEG_20945

7. Cyanoglycoside glucohydrolase, EC 3.2.1.21
   H2O + Cyanoglycoside → D-Glucose + Cyanohydrin  (cytosol)
   Genes: EGBHEG_06150 or EGBHEG_06940 or EGBHEG_07695 or EGBHEG_07935 or EGBHEG_08315 or EGBHEG_08735 or EGBHEG_11200 or EGBHEG_12800 or EGBHEG_20945
   KEGG R04949; MetaNetX MNXR109242

8. cellobiose glucohydrolase, EC 3.2.1.21
   H2O + beta-Cellobiose → 2 beta-D-Glucose  (cytosol)
   Genes: EGBHEG_06150 or EGBHEG_06940 or EGBHEG_07695 or EGBHEG_07935 or EGBHEG_08315 or EGBHEG_08735 or EGBHEG_11200 or EGBHEG_12800 or EGBHEG_20945

9. cellobiose glucohydrolase, EC 3.2.1.21
   H2O + alpha-Cellobiose → 2 ALPHA-D-GLUCOSE  (cytosol)
   Genes: EGBHEG_06150 or EGBHEG_06940 or EGBHEG_07695 or EGBHEG_07935 or EGBHEG_08315 or EGBHEG_08735 or EGBHEG_11200 or EGBHEG_12800 or EGBHEG_20945

10. Cyanoglycoside glucohydrolase, EC 3.2.1.21
   H2O + Cyanoglycoside → beta-D-Glucose + Cyanohydrin  (cytosol)
   Genes: EGBHEG_06150 or EGBHEG_06940 or EGBHEG_07695 or EGBHEG_07935 or EGBHEG_08315 or EGBHEG_08735 or EGBHEG_11200 or EGBHEG_12800 or EGBHEG_20945

11. Cyanoglycoside glucohydrolase, EC 3.2.1.21
   H2O + Cyanoglycoside → Cyanohydrin + ALPHA-D-GLUCOSE  (cytosol)
   Genes: EGBHEG_06150 or EGBHEG_06940 or EGBHEG_07695 or EGBHEG_07935 or EGBHEG_08315 or EGBHEG_08735 or EGBHEG_11200 or EGBHEG_12800 or EGBHEG_20945

12. beta-D-Glucosyl-2-coumarinate glucohydrolase, EC 3.2.1.21
   H2O + beta-D-Glucosyl-2-coumarinate → beta-D-Glucose + 2-Coumarinate  (cytosol)
   Genes: EGBHEG_06150 or EGBHEG_06940 or EGBHEG_07695 or EGBHEG_07935 or EGBHEG_08315 or EGBHEG_08735 or EGBHEG_11200 or EGBHEG_12800 or EGBHEG_20945

13. beta-D-Glucosyl-2-coumarinate glucohydrolase, EC 3.2.1.21
   H2O + beta-D-Glucosyl-2-coumarinate → 2-Coumarinate + ALPHA-D-GLUCOSE  (cytosol)
   Genes: EGBHEG_06150 or EGBHEG_06940 or EGBHEG_07695 or EGBHEG_07935 or EGBHEG_08315 or EGBHEG_08735 or EGBHEG_11200 or EGBHEG_12800 or EGBHEG_20945

14. 1,4-beta-D-Glucan glucohydrolase, EC 3.2.1.21
   H2O + Cellulose → beta-D-Glucose  (cytosol)
   Genes: EGBHEG_06150 or EGBHEG_06940 or EGBHEG_07695 or EGBHEG_07935 or EGBHEG_08315 or EGBHEG_08735 or EGBHEG_11200 or EGBHEG_12800 or EGBHEG_20945

15. Extracellular cellulose degradation, EC 3.2.1.21
   499 H2O + Cellulose-e0 → 500 D-Glucose  (extracellular space)
   Genes: EGBHEG_06150 or EGBHEG_06940 or EGBHEG_07695 or EGBHEG_07935 or EGBHEG_08315 or EGBHEG_08735 or EGBHEG_11200 or EGBHEG_12800 or EGBHEG_20945

Genes: EGBHEG_06150, EGBHEG_06940, EGBHEG_07695, EGBHEG_07935, EGBHEG_08315, EGBHEG_08735, EGBHEG_11200, EGBHEG_12800, EGBHEG_20945

Subsystem: cellulose degradation II (fungi)